A KEGG organism pathway
Organism: Halorubrum sp. PV6 (Prokaryotes > Archaea > Methanobacteriota > Halorubrum)
Projected from a reference pathway through KEGG orthologs, so not all of it need apply to this organism.
Only part of this genome's gene assignments is listed here. (part 1 of 5)

## Reaction sequence 1 (genes listed for only part of it)
Step 1: Acetyl-CoA + Oxaloacetate <=> Citrate. Citrate + CoA <=> Acetyl-CoA + H2O + Oxaloacetate (R00351, EC 2.3.3.1, 2.3.3.5). Catalysed by citrate synthase: DOS48_03430.
Step 2: Citrate <=> Isocitrate. Citrate <=> cis-Aconitate + H2O (R01325, EC 4.2.1.3). Catalysed by aconitate hydratase: DOS48_00505. Then: Isocitrate <=> cis-Aconitate + H2O (R01900, EC 4.2.1.3). Catalysed by aconitate hydratase: DOS48_00505. Alternatively: Citrate <=> Isocitrate (R01324, EC 4.2.1.3). Catalysed by aconitate hydratase: DOS48_00505.
Step 3: Isocitrate <=> 2-Oxoglutarate. Isocitrate + NADP+ <=> Oxalosuccinate + NADPH + H+ (R01899, EC 1.1.1.42). Catalysed by isocitrate dehydrogenase: DOS48_11765. Then: Oxalosuccinate <=> 2-Oxoglutarate + CO2 (R00268, EC 1.1.1.42). Catalysed by isocitrate dehydrogenase: DOS48_11765. Alternatively: Isocitrate + NADP+ <=> 2-Oxoglutarate + CO2 + NADPH + H+ (R00267, EC 1.1.1.42). Catalysed by isocitrate dehydrogenase: DOS48_11765.
Step 4: 2-Oxoglutarate + Enzyme N6-(lipoyl)lysine => [Dihydrolipoyllysine-residue succinyltransferase] S-succinyldihydrolipoyllysine. Reaction R00621 then R03316 or R01700.
Step 5: [Dihydrolipoyllysine-residue succinyltransferase] S-succinyldihydrolipoyllysine => Succinyl-CoA + Enzyme N6-(dihydrolipoyl)lysine. Reaction R02570.
Step 6: Enzyme N6-(dihydrolipoyl)lysine <=> Enzyme N6-(lipoyl)lysine. Enzyme N6-(dihydrolipoyl)lysine + NAD+ <=> Enzyme N6-(lipoyl)lysine + NADH + H+ (R07618, EC 1.8.1.4). Catalysed by dihydrolipoyl dehydrogenase: lpdA (DOS48_00730).
* Alternative to steps 4-5: 2-Oxoglutarate <=> Succinyl-CoA. 2 Reduced ferredoxin + Succinyl-CoA + CO2 + 2 H+ <=> 2 Oxidized ferredoxin + 2-Oxoglutarate + CoA (R01197, EC 1.2.7.11, 1.2.7.3). Catalysed by 2-oxoglutarate/2-oxoacid ferredoxin oxidoreductase subunit alpha: DOS48_03535; 2-oxoglutarate/2-oxoacid ferredoxin oxidoreductase subunit beta: DOS48_03540.
Step 7: Succinyl-CoA <=> Succinate. ATP + Succinate + CoA <=> ADP + Orthophosphate + Succinyl-CoA (R00405, EC 6.2.1.5). Catalysed by succinyl-CoA synthetase alpha subunit: DOS48_11010; succinyl-CoA synthetase beta subunit: DOS48_11005.
Step 8: Succinate <=> Fumarate. Quinone + Succinate <=> Hydroquinone + Fumarate (R02164, EC 1.3.5.1). Catalysed by succinate dehydrogenase flavoprotein subunit: DOS48_09620, DOS48_13615; succinate dehydrogenase iron-sulfur subunit: DOS48_09615; succinate dehydrogenase cytochrome b subunit: sdhC (DOS48_09605); succinate dehydrogenase membrane anchor subunit: DOS48_09610.
Step 9: Fumarate <=> (S)-Malate. (S)-Malate <=> Fumarate + H2O (R01082, EC 4.2.1.2). Catalysed by fumarate hydratase, class II: aspA (DOS48_10995).
Step 10: (S)-Malate <=> Oxaloacetate. (S)-Malate + NAD+ <=> Oxaloacetate + NADH + H+ (R00342, EC 1.1.1.37). Catalysed by malate dehydrogenase: DOS48_13275.

## Reaction sequence 2
Step 1: Pyruvate <=> (S)-2-Acetolactate. (S)-2-Acetolactate + CO2 <=> 2 Pyruvate (R00226, EC 2.2.1.6). Catalysed by acetolactate synthase I/II/III large subunit: ilvB (DOS48_03775), DOS48_07390, DOS48_13870; acetolactate synthase I/III small subunit: DOS48_03780.
Step 2: (S)-2-Acetolactate <=> 3-Hydroxy-3-methyl-2-oxobutanoic acid (R05071, EC 1.1.1.86). Catalysed by ketol-acid reductoisomerase: DOS48_03785.
Step 3: 3-Hydroxy-3-methyl-2-oxobutanoic acid => (R)-2,3-Dihydroxy-3-methylbutanoate. (R)-2,3-Dihydroxy-3-methylbutanoate + NADP+ <=> 3-Hydroxy-3-methyl-2-oxobutanoic acid + NADPH + H+ (R04440, EC 1.1.1.86). Catalysed by ketol-acid reductoisomerase: DOS48_03785.
* Alternative to steps 2-3: (S)-2-Acetolactate => (R)-2,3-Dihydroxy-3-methylbutanoate. (R)-2,3-Dihydroxy-3-methylbutanoate + NADP+ <=> (S)-2-Acetolactate + NADPH + H+ (R04439, EC 1.1.1.86). Catalysed by ketol-acid reductoisomerase: DOS48_03785.
Step 4: (R)-2,3-Dihydroxy-3-methylbutanoate <=> 3-Methyl-2-oxobutanoic acid. (R)-2,3-Dihydroxy-3-methylbutanoate <=> 3-Methyl-2-oxobutanoic acid + H2O (R04441, EC 4.2.1.9). Catalysed by dihydroxy-acid dehydratase: ilvD (DOS48_06030).
Step 5: 3-Methyl-2-oxobutanoic acid <=> L-Valine. L-Valine + 2-Oxoglutarate <=> 3-Methyl-2-oxobutanoic acid + L-Glutamate (R01214, EC 2.6.1.42). Catalysed by branched-chain amino acid aminotransferase: DOS48_01335, DOS48_02380.
Step 6: New starting compound: 2-Oxobutanoate <=> (S)-2-Aceto-2-hydroxybutanoate. Pyruvate + 2-Oxobutanoate <=> (S)-2-Aceto-2-hydroxybutanoate + CO2 (R08648, EC 2.2.1.6). Catalysed by acetolactate synthase I/II/III large subunit: ilvB, DOS48_07390, DOS48_13870; acetolactate synthase I/III small subunit: DOS48_03780.
Step 7: (S)-2-Aceto-2-hydroxybutanoate <=> (R)-3-Hydroxy-3-methyl-2-oxopentanoate (R05069, EC 1.1.1.86). Catalysed by ketol-acid reductoisomerase: DOS48_03785.
Step 8: (R)-3-Hydroxy-3-methyl-2-oxopentanoate => (R)-2,3-Dihydroxy-3-methylpentanoate. (R)-2,3-Dihydroxy-3-methylpentanoate + NADP+ <=> (R)-3-Hydroxy-3-methyl-2-oxopentanoate + NADPH + H+ (R05068, EC 1.1.1.86). Catalysed by ketol-acid reductoisomerase: DOS48_03785.
Step 9: (R)-2,3-Dihydroxy-3-methylpentanoate <=> (S)-3-Methyl-2-oxopentanoic acid. (R)-2,3-Dihydroxy-3-methylpentanoate <=> (S)-3-Methyl-2-oxopentanoic acid + H2O (R05070, EC 4.2.1.9). Catalysed by dihydroxy-acid dehydratase: ilvD.
Step 10: (S)-3-Methyl-2-oxopentanoic acid <=> L-Isoleucine. L-Isoleucine + 2-Oxoglutarate <=> (S)-3-Methyl-2-oxopentanoic acid + L-Glutamate (R02199, EC 2.6.1.42). Catalysed by branched-chain amino acid aminotransferase: DOS48_01335, DOS48_02380.

## Reaction sequence 3
Step 1: 5-Phospho-alpha-D-ribose 1-diphosphate + L-Glutamine <=> 5-Phosphoribosylamine. 5-Phosphoribosylamine + Diphosphate + L-Glutamate <=> L-Glutamine + 5-Phospho-alpha-D-ribose 1-diphosphate + H2O (R01072, EC 2.4.2.14). Catalysed by amidophosphoribosyltransferase: purF (DOS48_07105).
Step 2: 5-Phosphoribosylamine <=> 5'-Phosphoribosylglycinamide. ATP + 5-Phosphoribosylamine + Glycine <=> ADP + Orthophosphate + 5'-Phosphoribosylglycinamide (R04144, EC 6.3.4.13). Catalysed by phosphoribosylamine---glycine ligase: purD (DOS48_06215), DOS48_08110.
Step 3: 5'-Phosphoribosylglycinamide <=> 5'-Phosphoribosyl-N-formylglycinamide. 10-Formyltetrahydrofolate + 5'-Phosphoribosylglycinamide <=> Tetrahydrofolate + 5'-Phosphoribosyl-N-formylglycinamide (R04325, EC 2.1.2.2). Catalysed by phosphoribosylglycinamide/phosphoribosylaminoimidazolecarboxamide formyltransferase: purN (DOS48_03555).
Step 4: 5'-Phosphoribosyl-N-formylglycinamide <=> 2-(Formamido)-N1-(5'-phosphoribosyl)acetamidine. ATP + 5'-Phosphoribosyl-N-formylglycinamide + L-Glutamine + H2O <=> ADP + Orthophosphate + 2-(Formamido)-N1-(5'-phosphoribosyl)acetamidine + L-Glutamate (R04463, EC 6.3.5.3). Catalysed by phosphoribosylformylglycinamidine synthase subunit PurS: DOS48_06045; phosphoribosylformylglycinamidine synthase subunit PurQ / glutaminase: DOS48_06040; phosphoribosylformylglycinamidine synthase subunit PurL: purL (DOS48_02335).
Step 5: 2-(Formamido)-N1-(5'-phosphoribosyl)acetamidine <=> Aminoimidazole ribotide. ATP + 2-(Formamido)-N1-(5'-phosphoribosyl)acetamidine <=> ADP + Orthophosphate + Aminoimidazole ribotide (R04208, EC 6.3.3.1). Catalysed by phosphoribosylformylglycinamidine cyclo-ligase: DOS48_03835.
Step 6: Aminoimidazole ribotide <=> 5-Carboxyamino-1-(5-phospho-D-ribosyl)imidazole. ATP + Aminoimidazole ribotide + HCO3- <=> ADP + Orthophosphate + 5-Carboxyamino-1-(5-phospho-D-ribosyl)imidazole (R07404, EC 6.3.4.18). Catalysed by 5-(carboxyamino)imidazole ribonucleotide synthase: DOS48_03325.
Step 7: 5-Carboxyamino-1-(5-phospho-D-ribosyl)imidazole <=> 1-(5-Phospho-D-ribosyl)-5-amino-4-imidazolecarboxylate (R07405, EC 5.4.99.18). Catalysed by 5-(carboxyamino)imidazole ribonucleotide mutase: purE (DOS48_03330).
Step 8: 1-(5-Phospho-D-ribosyl)-5-amino-4-imidazolecarboxylate <=> 1-(5'-Phosphoribosyl)-5-amino-4-(N-succinocarboxamide)-imidazole. ATP + 1-(5-Phospho-D-ribosyl)-5-amino-4-imidazolecarboxylate + L-Aspartate <=> ADP + Orthophosphate + 1-(5'-Phosphoribosyl)-5-amino-4-(N-succinocarboxamide)-imidazole (R04591, EC 6.3.2.6). Catalysed by phosphoribosylaminoimidazole-succinocarboxamide synthase: DOS48_08515.
Step 9: 1-(5'-Phosphoribosyl)-5-amino-4-(N-succinocarboxamide)-imidazole <=> 1-(5'-Phosphoribosyl)-5-amino-4-imidazolecarboxamide. 1-(5'-Phosphoribosyl)-5-amino-4-(N-succinocarboxamide)-imidazole <=> Fumarate + 1-(5'-Phosphoribosyl)-5-amino-4-imidazolecarboxamide (R04559, EC 4.3.2.2). Catalysed by adenylosuccinate lyase: DOS48_03560.
Step 10: 1-(5'-Phosphoribosyl)-5-amino-4-imidazolecarboxamide <=> 1-(5'-Phosphoribosyl)-5-formamido-4-imidazolecarboxamide. 10-Formyltetrahydrofolate + 1-(5'-Phosphoribosyl)-5-amino-4-imidazolecarboxamide <=> Tetrahydrofolate + 1-(5'-Phosphoribosyl)-5-formamido-4-imidazolecarboxamide (R04560, EC 2.1.2.3). Catalysed by phosphoribosylglycinamide/phosphoribosylaminoimidazolecarboxamide formyltransferase: purN.
Step 11: 1-(5'-Phosphoribosyl)-5-formamido-4-imidazolecarboxamide <=> IMP. IMP + H2O <=> 1-(5'-Phosphoribosyl)-5-formamido-4-imidazolecarboxamide (R01127, EC 3.5.4.10). Catalysed by IMP cyclohydrolase: DOS48_13505.

## Reaction sequence 4
Step 1: 5-Phospho-alpha-D-ribose 1-diphosphate <=> 1-(5-Phospho-D-ribosyl)-ATP. 1-(5-Phospho-D-ribosyl)-ATP + Diphosphate <=> ATP + 5-Phospho-alpha-D-ribose 1-diphosphate (R01071, EC 2.4.2.17). Catalysed by ATP phosphoribosyltransferase: DOS48_13220.
Step 2: 1-(5-Phospho-D-ribosyl)-ATP <=> Phosphoribosyl-AMP. 1-(5-Phospho-D-ribosyl)-ATP + H2O <=> Phosphoribosyl-AMP + Diphosphate (R04035, EC 3.6.1.31). Catalysed by phosphoribosyl-ATP pyrophosphohydrolase: hisE (DOS48_01570).
Step 3: Phosphoribosyl-AMP <=> 5-(5-Phospho-D-ribosylaminoformimino)-1-(5-phosphoribosyl)-imidazole-4-carboxamide. Phosphoribosyl-AMP + H2O <=> 5-(5-Phospho-D-ribosylaminoformimino)-1-(5-phosphoribosyl)-imidazole-4-carboxamide (R04037, EC 3.5.4.19). Catalysed by phosphoribosyl-AMP cyclohydrolase: DOS48_10495.
Step 4: 5-(5-Phospho-D-ribosylaminoformimino)-1-(5-phosphoribosyl)-imidazole-4-carboxamide <=> N-(5'-Phospho-D-1'-ribulosylformimino)-5-amino-1-(5''-phospho-D-ribosyl)-4-imidazolecarboxamide (R04640, EC 5.3.1.16). Catalysed by phosphoribosylformimino-5-aminoimidazole carboxamide ribotide isomerase: DOS48_13470.
Step 5: N-(5'-Phospho-D-1'-ribulosylformimino)-5-amino-1-(5''-phospho-D-ribosyl)-4-imidazolecarboxamide <=> D-erythro-1-(Imidazol-4-yl)glycerol 3-phosphate. N-(5'-Phospho-D-1'-ribulosylformimino)-5-amino-1-(5''-phospho-D-ribosyl)-4-imidazolecarboxamide + L-Glutamine <=> D-erythro-1-(Imidazol-4-yl)glycerol 3-phosphate + 1-(5'-Phosphoribosyl)-5-amino-4-imidazolecarboxamide + L-Glutamate (R04558, EC 4.3.2.10). Catalysed by imidazole glycerol-phosphate synthase subunit HisF: DOS48_02600; imidazole glycerol-phosphate synthase subunit HisH: DOS48_01315.
Step 6: D-erythro-1-(Imidazol-4-yl)glycerol 3-phosphate <=> 3-(Imidazol-4-yl)-2-oxopropyl phosphate. D-erythro-1-(Imidazol-4-yl)glycerol 3-phosphate <=> 3-(Imidazol-4-yl)-2-oxopropyl phosphate + H2O (R03457, EC 4.2.1.19). Catalysed by imidazoleglycerol-phosphate dehydratase: DOS48_13485.
Step 7: 3-(Imidazol-4-yl)-2-oxopropyl phosphate <=> L-Histidinol phosphate. L-Histidinol phosphate + 2-Oxoglutarate <=> 3-(Imidazol-4-yl)-2-oxopropyl phosphate + L-Glutamate (R03243, EC 2.6.1.9). Catalysed by histidinol-phosphate aminotransferase: DOS48_06405.
Step 8: L-Histidinol phosphate <=> L-Histidinol. L-Histidinol phosphate + H2O <=> L-Histidinol + Orthophosphate (R03013, EC 3.1.3.15). Catalysed by histidinol-phosphatase (PHP family): DOS48_06465.
Step 9: L-Histidinol <=> L-Histidinal. L-Histidinol + NAD+ <=> L-Histidinal + NADH + H+ (R03012, EC 1.1.1.23). Catalysed by histidinol dehydrogenase: hisD (DOS48_12530).
Step 10: L-Histidinal <=> L-Histidine. L-Histidinal + H2O + NAD+ <=> L-Histidine + NADH + H+ (R01163, EC 1.1.1.23). Catalysed by histidinol dehydrogenase: hisD.

## Reaction sequence 5
Step 1: ADP <=> dADP. dADP + Thioredoxin disulfide + H2O <=> Thioredoxin + ADP (R02017, EC 1.17.4.1). Catalysed by ribonucleoside-diphosphate reductase alpha chain: DOS48_10050, DOS48_12030; ribonucleoside-diphosphate reductase beta chain: DOS48_10055.
Step 2: dADP <=> dATP. ATP + dADP <=> ADP + dATP (R01137, EC 2.7.4.6). Catalysed by nucleoside-diphosphate kinase: DOS48_08875.
Step 3: New starting compound: GDP <=> dGDP. dGDP + Thioredoxin disulfide + H2O <=> GDP + Thioredoxin (R02019, EC 1.17.4.1). Catalysed by ribonucleoside-diphosphate reductase alpha chain: DOS48_10050, DOS48_12030; ribonucleoside-diphosphate reductase beta chain: DOS48_10055.
Step 4: dGDP <=> dGTP. ATP + dGDP <=> ADP + dGTP (R01857, EC 2.7.4.6). Catalysed by nucleoside-diphosphate kinase: DOS48_08875.
Step 5: New starting compound: CDP <=> dCDP. dCDP + Thioredoxin disulfide + H2O <=> Thioredoxin + CDP (R02024, EC 1.17.4.1). Catalysed by ribonucleoside-diphosphate reductase alpha chain: DOS48_10050, DOS48_12030; ribonucleoside-diphosphate reductase beta chain: DOS48_10055.
Step 6: dCDP <=> dCTP. ATP + dCDP <=> ADP + dCTP (R02326, EC 2.7.4.6). Catalysed by nucleoside-diphosphate kinase: DOS48_08875.
Step 7: New starting compound: UDP <=> dUDP. dUDP + Thioredoxin disulfide + H2O <=> Thioredoxin + UDP (R02018, EC 1.17.4.1). Catalysed by ribonucleoside-diphosphate reductase alpha chain: DOS48_10050, DOS48_12030; ribonucleoside-diphosphate reductase beta chain: DOS48_10055.
Step 8: dUDP <=> dUTP. ATP + dUDP <=> ADP + dUTP (R02331, EC 2.7.4.6). Catalysed by nucleoside-diphosphate kinase: DOS48_08875.

## Reaction sequence 6
Step 1: Glycerone phosphate <=> D-Glyceraldehyde 3-phosphate. D-Glyceraldehyde 3-phosphate <=> Glycerone phosphate (R01015, EC 5.3.1.1). Catalysed by triosephosphate isomerase (TIM): tpiA (DOS48_03235).
Step 2: D-Glyceraldehyde 3-phosphate <=> 3-Phospho-D-glyceroyl phosphate. D-Glyceraldehyde 3-phosphate + Orthophosphate + NAD+ <=> 3-Phospho-D-glyceroyl phosphate + NADH + H+ (R01061, EC 1.2.1.12, 1.2.1.59). Catalysed by glyceraldehyde 3-phosphate dehydrogenase (phosphorylating): gap (DOS48_12010); glyceraldehyde-3-phosphate dehydrogenase (NAD(P)+) (phosphorylating): DOS48_08135. Alternatively: D-Glyceraldehyde 3-phosphate + Orthophosphate + NADP+ <=> 3-Phospho-D-glyceroyl phosphate + NADPH + H+ (R01063, EC 1.2.1.59). Catalysed by glyceraldehyde-3-phosphate dehydrogenase (NAD(P)+) (phosphorylating): DOS48_08135.
Step 3: 3-Phospho-D-glyceroyl phosphate <=> 3-Phospho-D-glycerate. ATP + 3-Phospho-D-glycerate <=> ADP + 3-Phospho-D-glyceroyl phosphate (R01512, EC 2.7.2.3). Catalysed by phosphoglycerate kinase: pgk (DOS48_12015).
Step 4: 3-Phospho-D-glycerate <=> 2-Phospho-D-glycerate. 2-Phospho-D-glycerate <=> 3-Phospho-D-glycerate (R01518, EC 5.4.2.12). Catalysed by 2,3-bisphosphoglycerate-independent phosphoglycerate mutase: DOS48_08905.
Step 5: 2-Phospho-D-glycerate <=> Phosphoenolpyruvate. 2-Phospho-D-glycerate <=> Phosphoenolpyruvate + H2O (R00658, EC 4.2.1.11). Catalysed by enolase 1/2/3: DOS48_08820.
Step 6: Phosphoenolpyruvate <=> Pyruvate. ATP + Pyruvate <=> ADP + Phosphoenolpyruvate (R00200, EC 2.7.1.40). Catalysed by pyruvate kinase: pyk (DOS48_02680).

## Reaction sequence 7 (genes listed for only part of it)
Step 1: Acetyl-CoA <=> Acetoacetyl-CoA. 2 Acetyl-CoA <=> CoA + Acetoacetyl-CoA (R00238, EC 2.3.1.16, 2.3.1.9). Catalysed by acetyl-CoA C-acetyltransferase: DOS48_03000, DOS48_05630, DOS48_09940, DOS48_13905; acetyl-CoA acyltransferase: DOS48_08900, DOS48_13895.
Step 2: Acetoacetyl-CoA + Acetyl-CoA <=> (S)-3-Hydroxy-3-methylglutaryl-CoA. (S)-3-Hydroxy-3-methylglutaryl-CoA + CoA <=> Acetyl-CoA + H2O + Acetoacetyl-CoA (R01978, EC 2.3.3.10). Catalysed by hydroxymethylglutaryl-CoA synthase: DOS48_11690, DOS48_13900.
Step 3: (S)-3-Hydroxy-3-methylglutaryl-CoA <=> (R)-Mevalonate. (R)-Mevalonate + CoA + 2 NADP+ <=> (S)-3-Hydroxy-3-methylglutaryl-CoA + 2 NADPH + 2 H+ (R02082, EC 1.1.1.34). Catalysed by hydroxymethylglutaryl-CoA reductase (NADPH): hmgA (DOS48_10695).
Step 4: (R)-Mevalonate <=> (R)-5-Phosphomevalonate. ATP + (R)-Mevalonate <=> ADP + (R)-5-Phosphomevalonate (R02245, EC 2.7.1.36). Catalysed by mevalonate kinase: mvk (DOS48_08830).
Step 5: (R)-5-Phosphomevalonate <=> trans-Anhydromevalonate 5-phosphate. Reaction R12894.
Step 6: trans-Anhydromevalonate 5-phosphate <=> Isopentenyl phosphate. Reaction R12895.
* Alternative to steps 5-6: (R)-5-Phosphomevalonate <=> Isopentenyl phosphate. (R)-5-Phosphomevalonate + ATP <=> Isopentenyl phosphate + ADP + Orthophosphate + CO2 (R10561, EC 4.1.1.99). Catalysed by phosphomevalonate decarboxylase: DOS48_06945.
Step 7: From the product of step 3: (R)-Mevalonate <=> (R)-Mevalonate 3-phosphate. Reaction R10779.
Step 8: (R)-Mevalonate 3-phosphate <=> (R)-Mevalonate 3,5-bisphosphate. Reaction R10780.
Step 9: (R)-Mevalonate 3,5-bisphosphate <=> Isopentenyl phosphate. Reaction R10781.
Step 10: Isopentenyl phosphate <=> Isopentenyl diphosphate. ATP + Isopentenyl phosphate <=> ADP + Isopentenyl diphosphate (R10093, EC 2.7.4.26). Catalysed by isopentenyl phosphate kinase: DOS48_08835.
Step 11: Isopentenyl diphosphate <=> Dimethylallyl diphosphate (R01123, EC 5.3.3.2). Catalysed by isopentenyl-diphosphate Delta-isomerase: DOS48_09465.

## Reaction sequence 8
Step 1: Chorismate <=> Anthranilate. Chorismate + Ammonia <=> Anthranilate + Pyruvate + H2O (R00985, EC 4.1.3.27). Catalysed by anthranilate synthase component I: DOS48_02390, trpE (DOS48_09395); anthranilate synthase component II: DOS48_02385, DOS48_09400. Alternatively: Chorismate + L-Glutamine <=> Anthranilate + Pyruvate + L-Glutamate (R00986, EC 4.1.3.27). Catalysed by anthranilate synthase component I: DOS48_02390, trpE; anthranilate synthase component II: DOS48_02385, DOS48_09400.
Step 2: Anthranilate <=> N-(5-Phospho-D-ribosyl)anthranilate. N-(5-Phospho-D-ribosyl)anthranilate + Diphosphate <=> Anthranilate + 5-Phospho-alpha-D-ribose 1-diphosphate (R01073, EC 2.4.2.18). Catalysed by anthranilate phosphoribosyltransferase: DOS48_00470, trpD (DOS48_09385).
Step 3: N-(5-Phospho-D-ribosyl)anthranilate <=> 1-(2-Carboxyphenylamino)-1-deoxy-D-ribulose 5-phosphate (R03509, EC 5.3.1.24). Catalysed by phosphoribosylanthranilate isomerase: DOS48_09390.
Step 4: 1-(2-Carboxyphenylamino)-1-deoxy-D-ribulose 5-phosphate <=> Indoleglycerol phosphate. 1-(2-Carboxyphenylamino)-1-deoxy-D-ribulose 5-phosphate <=> Indoleglycerol phosphate + CO2 + H2O (R03508, EC 4.1.1.48). Catalysed by indole-3-glycerol phosphate synthase: DOS48_06110.
Step 5: Indoleglycerol phosphate <=> L-Tryptophan. L-Serine + Indoleglycerol phosphate <=> L-Tryptophan + D-Glyceraldehyde 3-phosphate + H2O (R02722, EC 4.2.1.20). Catalysed by tryptophan synthase alpha chain: DOS48_06120; tryptophan synthase beta chain: trpB (DOS48_06115).

## Reaction sequence 9
Step 1: L-Glutamine <=> Carbamoyl phosphate. 2 ATP + L-Glutamine + HCO3- + H2O <=> 2 ADP + Orthophosphate + L-Glutamate + Carbamoyl phosphate (R00575, EC 6.3.5.5). Catalysed by carbamoyl-phosphate synthase large subunit: DOS48_08450; carbamoyl-phosphate synthase small subunit: DOS48_11740.
Step 2: Carbamoyl phosphate <=> N-Carbamoyl-L-aspartate. Carbamoyl phosphate + L-Aspartate <=> Orthophosphate + N-Carbamoyl-L-aspartate (R01397, EC 2.1.3.2). Catalysed by aspartate carbamoyltransferase catalytic subunit: DOS48_06170; aspartate carbamoyltransferase regulatory subunit: DOS48_06165.
Step 3: N-Carbamoyl-L-aspartate <=> (S)-Dihydroorotate. (S)-Dihydroorotate + H2O <=> N-Carbamoyl-L-aspartate (R01993, EC 3.5.2.3). Catalysed by dihydroorotase: DOS48_09810.
Step 4: (S)-Dihydroorotate <=> Orotate. (S)-Dihydroorotate + Quinone <=> Orotate + Hydroquinone (R01868, EC 1.3.5.2). Catalysed by dihydroorotate dehydrogenase: DOS48_00090.
Step 5: Orotate + 5-Phospho-alpha-D-ribose 1-diphosphate <=> Orotidine 5'-phosphate. Orotidine 5'-phosphate + Diphosphate <=> Orotate + 5-Phospho-alpha-D-ribose 1-diphosphate (R01870, EC 2.4.2.10). Catalysed by orotate phosphoribosyltransferase: DOS48_02770.
Step 6: Orotidine 5'-phosphate <=> UMP. Orotidine 5'-phosphate <=> UMP + CO2 (R00965, EC 4.1.1.23). Catalysed by orotidine-5'-phosphate decarboxylase: pyrF (DOS48_07955).

## Reaction sequence 10
Step 1: L-Aspartate <=> 4-Phospho-L-aspartate. ATP + L-Aspartate <=> ADP + 4-Phospho-L-aspartate (R00480, EC 2.7.2.4). Catalysed by aspartate kinase: DOS48_13660.
Step 2: 4-Phospho-L-aspartate <=> L-Aspartate 4-semialdehyde. L-Aspartate 4-semialdehyde + Orthophosphate + NADP+ <=> 4-Phospho-L-aspartate + NADPH + H+ (R02291, EC 1.2.1.11). Catalysed by aspartate-semialdehyde dehydrogenase: asd (DOS48_08580).
Step 3: L-Aspartate 4-semialdehyde <=> L-Homoserine. L-Homoserine + NAD+ <=> L-Aspartate 4-semialdehyde + NADH + H+ (R01773, EC 1.1.1.3). Catalysed by homoserine dehydrogenase: DOS48_00785. Alternatively: L-Homoserine + NADP+ <=> L-Aspartate 4-semialdehyde + NADPH + H+ (R01775, EC 1.1.1.3). Catalysed by homoserine dehydrogenase: DOS48_00785.
Step 4: L-Homoserine <=> O-Phospho-L-homoserine. ATP + L-Homoserine <=> ADP + O-Phospho-L-homoserine (R01771, EC 2.7.1.39). Catalysed by homoserine kinase: DOS48_11635.
Step 5: O-Phospho-L-homoserine <=> L-Threonine. O-Phospho-L-homoserine + H2O <=> L-Threonine + Orthophosphate (R01466, EC 4.2.3.1). Catalysed by threonine synthase: DOS48_01855, DOS48_03470, DOS48_11915, DOS48_13540.

## Reaction sequence 11
Step 1: 5-Amino-6-(1-D-ribitylamino)uracil <=> 5-Amino-5-(4-hydroxybenzyl)-6-(D-ribitylimino)-5,6-dihydrouracil. 5-Amino-6-(1-D-ribitylamino)uracil + L-Tyrosine + S-Adenosyl-L-methionine <=> 5-Amino-5-(4-hydroxybenzyl)-6-(D-ribitylimino)-5,6-dihydrouracil + Iminoglycine + L-Methionine + 5'-Deoxyadenosine (R12161, EC 2.5.1.147). Catalysed by 5-amino-6-(D-ribitylamino)uracil---L-tyrosine 4-hydroxyphenyl transferase: DOS48_10705.
Step 2: 5-Amino-5-(4-hydroxybenzyl)-6-(D-ribitylimino)-5,6-dihydrouracil <=> 7,8-Didemethyl-8-hydroxy-5-deazariboflavin. 5-Amino-5-(4-hydroxybenzyl)-6-(D-ribitylimino)-5,6-dihydrouracil + S-Adenosyl-L-methionine <=> 7,8-Didemethyl-8-hydroxy-5-deazariboflavin + Ammonia + L-Methionine + 5'-Deoxyadenosine (R12162, EC 4.3.1.32). Catalysed by 7,8-didemethyl-8-hydroxy-5-deazariboflavin synthase: DOS48_09145.
Step 3: New starting compound: (2S)-2-Phospholactate <=> (2S)-Lactyl-2-diphospho-5'-guanosine. (2S)-2-Phospholactate + GTP <=> (2S)-Lactyl-2-diphospho-5'-guanosine + Diphosphate (R09397, EC 2.7.7.68). Catalysed by 2-phospho-L-lactate/phosphoenolpyruvate guanylyltransferase: cofC (DOS48_09140).
Step 4: (2S)-Lactyl-2-diphospho-5'-guanosine + 7,8-Didemethyl-8-hydroxy-5-deazariboflavin <=> Coenzyme F420-0. 7,8-Didemethyl-8-hydroxy-5-deazariboflavin + (2S)-Lactyl-2-diphospho-5'-guanosine <=> Coenzyme F420-0 + GMP (R09398, EC 2.7.8.28). Catalysed by LPPG:FO 2-phospho-L-lactate transferase: DOS48_11785.
Step 5: Coenzyme F420-0 <=> Coenzyme F420-1. Coenzyme F420-0 + GTP + L-Glutamate <=> Coenzyme F420-1 + GDP + Orthophosphate (R09399, EC 6.3.2.31). Catalysed by coenzyme F420-0:L-glutamate ligase / coenzyme F420-1:gamma-L-glutamate ligase: DOS48_08285.
Step 6: Coenzyme F420-1 <=> Coenzyme F420. Coenzyme F420-1 + GTP + L-Glutamate <=> Coenzyme F420 + GDP + Orthophosphate (R09400, EC 6.3.2.34). Catalysed by coenzyme F420-0:L-glutamate ligase / coenzyme F420-1:gamma-L-glutamate ligase: DOS48_08285.

## Reaction sequence 12
Step 1: D-Gluconic acid <=> 2-Dehydro-3-deoxy-D-gluconate. D-Gluconic acid <=> 2-Dehydro-3-deoxy-D-gluconate + H2O (R01538, EC 4.2.1.140). Catalysed by gluconate/galactonate dehydratase: DOS48_06235.
Step 2: 2-Dehydro-3-deoxy-D-gluconate <=> 2-Dehydro-3-deoxy-6-phospho-D-gluconate. ATP + 2-Dehydro-3-deoxy-D-gluconate <=> ADP + 2-Dehydro-3-deoxy-6-phospho-D-gluconate (R01541, EC 2.7.1.45). Catalysed by 2-dehydro-3-deoxygluconokinase: DOS48_02375.
Step 3: 2-Dehydro-3-deoxy-6-phospho-D-gluconate <=> D-Glyceraldehyde 3-phosphate + Pyruvate (R05605, EC 4.1.2.14). Catalysed by 2-dehydro-3-deoxyphosphogluconate aldolase / (4S)-4-hydroxy-2-oxoglutarate aldolase: DOS48_00770, DOS48_05935.
Step 4: D-Glyceraldehyde 3-phosphate <=> 3-Phospho-D-glyceroyl phosphate. Reaction R01061 (gap, DOS48_08135), as in step 2 of reaction sequence 6. Alternatively: Reaction R01063 (DOS48_08135), as in step 2 of reaction sequence 6.
Step 5: 3-Phospho-D-glyceroyl phosphate <=> 3-Phospho-D-glycerate. Reaction R01512 (pgk), as in step 3 of reaction sequence 6.

## Reaction sequence 13
Step 1: UDP <=> dUDP. Reaction R02018 (DOS48_10050, DOS48_12030, DOS48_10055), as in step 7 of reaction sequence 5.
Step 2: dUDP <=> dUTP. Reaction R02331 (DOS48_08875), as in step 8 of reaction sequence 5.
Step 3: dUTP <=> dUMP. dUTP + H2O <=> dUMP + Diphosphate (R02100, EC 3.6.1.23). Catalysed by dUTP diphosphatase: DOS48_00500.
Step 4: dUMP <=> dTMP. dUMP + 5,10-Methylenetetrahydrofolate <=> Dihydrofolate + dTMP (R02101, EC 2.1.1.45). Catalysed by thymidylate synthase: thyA (DOS48_10895).
Step 5: dTMP <=> dTDP. ATP + dTMP <=> ADP + dTDP (R02094, EC 2.7.4.9). Catalysed by dTMP kinase: DOS48_09115.
Step 6: dTDP <=> dTTP. ATP + dTDP <=> ADP + dTTP (R02093, EC 2.7.4.6). Catalysed by nucleoside-diphosphate kinase: DOS48_08875.

## Reaction sequence 14 (genes listed for only part of it)
Step 1: Uridine <=> alpha-D-Ribose 1-phosphate. Uridine + Orthophosphate <=> Uracil + alpha-D-Ribose 1-phosphate (R01876, EC 2.4.2.3). Catalysed by uridine phosphorylase: DOS48_03485.
Step 2: New starting compound: Guanosine <=> alpha-D-Ribose 1-phosphate. Guanosine + Orthophosphate <=> Guanine + alpha-D-Ribose 1-phosphate (R02147, EC 2.4.2.15). Catalysed by guanosine phosphorylase: DOS48_11705.
Step 3: alpha-D-Ribose 1-phosphate <=> D-Ribose 1,5-bisphosphate. alpha-D-Ribose 1-phosphate + ATP <=> D-Ribose 1,5-bisphosphate + ADP (R13089, EC 2.7.1.239). Catalysed by alpha-D-ribose-1-phosphate 5-kinase (ATP): DOS48_11415.
Step 4: New starting compound: AMP <=> D-Ribose 1,5-bisphosphate. Reaction R10836.
Step 5: New starting compound: CMP <=> D-Ribose 1,5-bisphosphate. Reaction R10837.
Step 6: New starting compound: UMP <=> D-Ribose 1,5-bisphosphate. Reaction R10838.
Step 7: D-Ribose 1,5-bisphosphate <=> D-Ribulose 1,5-bisphosphate (R10555, EC 5.3.1.29). Catalysed by ribose 1,5-bisphosphate isomerase: DOS48_11410.
Step 8: D-Ribulose 1,5-bisphosphate <=> 3-Phospho-D-glycerate. Reaction R03140.
Step 9: From the product of step 7: D-Ribulose 1,5-bisphosphate <=> D-Ribulose 1-phosphate. D-Ribulose 1,5-bisphosphate + H2O <=> D-Ribulose 1-phosphate + Orthophosphate (R13090, EC 3.1.3.109). Catalysed by ribulose-1,5-bisphosphate 5-phosphatase: DOS48_11400.
Step 10: D-Ribulose 1-phosphate <=> Glycerone phosphate. D-Ribulose 1-phosphate <=> Glycerone phosphate + Glycolaldehyde (R12696, EC 4.1.2.-). Catalysed by ribulose 1-phosphate aldolase: DOS48_11405.

## Reaction sequence 15
Step 1: Lycopene <=> Dihydroisopentenyldehydrorhodopin. Dimethylallyl diphosphate + Lycopene + H2O <=> Dihydroisopentenyldehydrorhodopin + Diphosphate (R12285, EC 2.5.1.150). Catalysed by lycopene elongase/hydratase (dihydrobisanhydrobacterioruberin-forming): DOS48_09170.
Step 2: Dihydroisopentenyldehydrorhodopin <=> Isopentenyldehydrorhodopin. Dihydroisopentenyldehydrorhodopin + Acceptor <=> Isopentenyldehydrorhodopin + Reduced acceptor (R12708, EC 1.3.99.37). Catalysed by 1-hydroxy-2-isopentenylcarotenoid 3,4-desaturase: DOS48_09165.
Step 3: Isopentenyldehydrorhodopin <=> Dihydrobisanhydrobacterioruberin. Dimethylallyl diphosphate + Isopentenyldehydrorhodopin + H2O <=> Dihydrobisanhydrobacterioruberin + Diphosphate (R12286, EC 2.5.1.150). Catalysed by lycopene elongase/hydratase (dihydrobisanhydrobacterioruberin-forming): DOS48_09170.
Step 4: Dihydrobisanhydrobacterioruberin <=> Bisanhydrobacterioruberin. Dihydrobisanhydrobacterioruberin + Acceptor <=> Bisanhydrobacterioruberin + Reduced acceptor (R12709, EC 1.3.99.37). Catalysed by 1-hydroxy-2-isopentenylcarotenoid 3,4-desaturase: DOS48_09165.
Step 5: Bisanhydrobacterioruberin <=> Monoanhydrobacterioruberin. Monoanhydrobacterioruberin <=> Bisanhydrobacterioruberin + H2O (R12712, EC 4.2.1.161). Catalysed by bisanhydrobacterioruberin hydratase: DOS48_09175.
Step 6: Monoanhydrobacterioruberin <=> Bacterioruberin. Bacterioruberin <=> Monoanhydrobacterioruberin + H2O (R12711, EC 4.2.1.161). Catalysed by bisanhydrobacterioruberin hydratase: DOS48_09175.

## Reaction sequence 16
Step 1: UMP <=> UDP. ATP + UMP <=> ADP + UDP (R00158, EC 2.7.4.22). Catalysed by uridylate kinase: DOS48_12085.
Step 2: UDP <=> UTP. ATP + UDP <=> ADP + UTP (R00156, EC 2.7.4.6). Catalysed by nucleoside-diphosphate kinase: DOS48_08875.
Step 3: UTP <=> CTP. ATP + UTP + Ammonia <=> ADP + Orthophosphate + CTP (R00571, EC 6.3.4.2). Catalysed by CTP synthase: DOS48_13020. Alternatively: ATP + UTP + L-Glutamine + H2O <=> ADP + Orthophosphate + CTP + L-Glutamate (R00573, EC 6.3.4.2). Catalysed by CTP synthase: DOS48_13020.
Step 4: CTP <=> CDP. ATP + CDP <=> ADP + CTP (R00570, EC 2.7.4.6). Catalysed by nucleoside-diphosphate kinase: DOS48_08875.

## Reaction sequence 17
Step 1: L-Glutamate <=> LysW-L-glutamate. L-Glutamate + alpha-Aminoadipate carrier protein LysW + ATP <=> LysW-L-glutamate + ADP + Orthophosphate (R10929, EC 6.3.2.60). Catalysed by glutamate---[amino group carrier protein] ligase: lysX (DOS48_13135).
Step 2: LysW-L-glutamate <=> LysW-L-glutamyl 5-phosphate. LysW-L-glutamate + ATP <=> LysW-L-glutamyl 5-phosphate + ADP (R10930, EC 2.7.2.19). Catalysed by [amino group carrier protein]-L-2-aminoadipate/L-glutamate 6-kinase: DOS48_13125.
Step 3: LysW-L-glutamyl 5-phosphate <=> LysW-L-glutamate 5-semialdehyde. LysW-L-glutamyl 5-phosphate + NADPH + H+ <=> LysW-L-glutamate 5-semialdehyde + NADP+ + Orthophosphate (R10931, EC 1.2.1.106). Catalysed by [amino group carrier protein]-6-phospho-L-2-aminoadipate/5-phospho-L-glutamate reductase: DOS48_13130.
Step 4: LysW-L-glutamate 5-semialdehyde <=> LysW-L-ornithine. LysW-L-glutamate 5-semialdehyde + L-Glutamate <=> LysW-L-ornithine + 2-Oxoglutarate (R10932, EC 2.6.1.-). Catalysed by [amino-group carrier protein]-gamma-(L-lysyl/L-ornithyl)-L-glutamate aminotransferase: DOS48_13120.
Step 5: LysW-L-ornithine <=> L-Ornithine. LysW-L-ornithine + H2O <=> L-Ornithine + alpha-Aminoadipate carrier protein LysW (R10933, EC 3.5.1.132). Catalysed by [amino group carrier protein]-lysine/ornithine hydrolase: DOS48_13115.

## Reaction sequence 18
Step 1: GTP <=> (8S)-3',8-Cyclo-7,8-dihydroguanosine 5'-triphosphate. GTP + S-Adenosyl-L-methionine + Reduced acceptor <=> (8S)-3',8-Cyclo-7,8-dihydroguanosine 5'-triphosphate + 5'-Deoxyadenosine + L-Methionine + Acceptor (R09394, EC 4.1.99.22). Catalysed by GTP 3',8-cyclase: moaA (DOS48_08955).
Step 2: (8S)-3',8-Cyclo-7,8-dihydroguanosine 5'-triphosphate <=> Precursor Z. (8S)-3',8-Cyclo-7,8-dihydroguanosine 5'-triphosphate + H2O <=> Precursor Z + Diphosphate (R11372, EC 4.6.1.17). Catalysed by cyclic pyranopterin monophosphate synthase: moaC (DOS48_05990).

Name of this pathway: Metabolic pathways - Halorubrum sp. PV6
KEGG pathway halp01100
Class: Pathway map
